One subsystem of KBase model GCF_000192745.1, a genome-scale metabolic model of Polymorphum gilvum SL003B-26A1: 6 reactions and 6 genes.
The model file names no subsystems; reactions are grouped by the subsystem or pathway that their identifiers have in BiGG, VMH, KEGG or MetaCyc, so a group may be only a fragment of its pathway.

- Glucose-1-phosphate + TTP ⇌ PPi + dTDPglucose in the cytosol. dTTP:alpha-D-glucose-1-phosphate thymidylyltransferase (EC 2.7.7.24), encoded by SL003B_RS12865.
- dTDPglucose → H2O + dTDP-4-oxo-6-deoxy-D-glucose in the cytosol. dTDPglucose 4,6-hydro-lyase (EC 4.2.1.46), no gene assigned.
- dTDP-4-oxo-6-deoxy-D-glucose ⇌ dTDP-4-oxo-L-rhamnose in the cytosol. dTDP-4-dehydro-6-deoxy-D-glucose 3,5-epimerase (EC 5.1.3.13), encoded by SL003B_RS21525 and SL003B_RS12880.
- NADP + dTDP-rhamnose ⇌ NADPH + H+ + dTDP-4-oxo-L-rhamnose in the cytosol. dTDP-6-deoxy-L-mannose:NADP+ 4-oxidoreductase (EC 1.1.1.133), encoded by SL003B_RS12870.
- H2O + Inositol 3-phosphate → Phosphate + L-Inositol in the cytosol. 1D-myo-Inositol 3-phosphate phosphohydrolase (EC 3.1.3.25), encoded by SL003B_RS04555.
- ATP + D-Glucose ⇌ ADP + H+ + D-glucose-6-phosphate in the cytosol. ATP:D-glucose 6-phosphotransferase (EC 2.7.1.1, 2.7.1.2), encoded by SL003B_RS18650.

Subsystem: Streptomycin biosynthesis